Drug metabolism in Escherichia coli PA8 (part 2 of 2)
Subsystem of AGORA2 Escherichia coli PA8, a genome-scale metabolic model of Escherichia coli PA8, version 2.01. It holds 184 reactions and 5 genes.

94. M2 Glucuronide beta-glucuronidase (GMFL_MII_GLC_GLCAASE)
   M2 Glucuronide + H2O -> D-glucuronate + Gemfibrozil M2 (Benzyl Alcohol Metabolite) + H+  (cytosol)
   Genes: 1005492.3.2241_56.peg or 1005492.3.2242_56.peg

95. M1 Glucuronide beta-glucuronidase (GMFL_MI_GLC_GLCAASE)
   M1 Glucuronide + H2O -> D-glucuronate + Gemfibrozil M1 (4-Ring Hydroxylated Metabolite) + H+  (cytosol)
   Genes: 1005492.3.2241_56.peg or 1005492.3.2242_56.peg

96. glucuronide-thiomethyl-acetaminophen conjugate beta-glucuronidase (GTACMP_GLCAASE)
   glucuronide-thiomethyl-acetaminophen conjugate + H2O -> D-glucuronate + thiomethyl-conjugate-acetaminophen  (cytosol)
   Genes: 1005492.3.2241_56.peg or 1005492.3.2242_56.peg

97. H+/K+ Gastric/Non-Gastric P-ATPase And ABC ATPase, periplasmatic (HKtpp), EC 3.6.3.10, 3.6.3.12
   ATP [cytosol] + H2O [cytosol] + potassium [periplasm] -> ADP [cytosol] + H+ [periplasm] + potassium [cytosol] + phosphate [cytosol]

98. Hesperetin 3 7-Diglucuronide beta-glucuronidase (HST_37_DIGLC_GLCAASE)
   H2O + Hesperetin 3,7-Diglucuronide -> D-glucuronate + Hesperetin 7-O-Glucuronide (Aglycone Of Hesperidin)  (cytosol)
   Genes: 1005492.3.2241_56.peg or 1005492.3.2242_56.peg

99. Hesperetin 7-O-Glucuronide (Aglycone Of Hesperidin) beta-glucuronidase (HST_7_GLC_GLCAASE)
   H2O + Hesperetin 7-O-Glucuronide (Aglycone Of Hesperidin) -> D-glucuronate + Hesperetin  (cytosol)
   Genes: 1005492.3.2241_56.peg or 1005492.3.2242_56.peg

100. Hesperetin 3 7-Diglucuronide beta-glucuronidase (HST_37_DIGLC_GLCAASE2)
   H2O + Hesperetin 3,7-Diglucuronide -> D-glucuronate + Hesperetin 3-O-Glucuronide (Aglycone Of Hesperidin)  (cytosol)
   Genes: 1005492.3.2241_56.peg or 1005492.3.2242_56.peg

101. Hesperetin 3-O-Glucuronide (Aglycone Of Hesperidin) beta-glucuronidase (HST_3_GLC_GLCAASE)
   H2O + Hesperetin 3-O-Glucuronide (Aglycone Of Hesperidin) -> D-glucuronate + Hesperetin  (cytosol)
   Genes: 1005492.3.2241_56.peg or 1005492.3.2242_56.peg

102. Hesperetin 3-O-Glucuronide 7-Sulfate beta-glucuronidase (HST_3GLC_7S_GLCAASE)
   H2O + Hesperetin 3-O-Glucuronide 7-Sulfate -> D-glucuronate + H+ + Hesperetin 7-O-Sulfate  (cytosol)
   Genes: 1005492.3.2241_56.peg or 1005492.3.2242_56.peg

103. Hesperetin 7-O-Glucuronide 3-Sulfate beta-glucuronidase (HST_7GLC_3S_GLCAASE)
   H2O + Hesperetin 7-O-Glucuronide 3-Sulfate -> D-glucuronate + H+ + Hesperetin 3-O-Sulfate  (cytosol)
   Genes: 1005492.3.2241_56.peg or 1005492.3.2242_56.peg

104. ibuprofen acyl glucuronide beta-glucuronidase (IBUPGLUC_GLCAASE)
   H2O + ibuprofen acyl glucuronide -> D-glucuronate + H+ + ibuprofen-S  (cytosol)
   Genes: 1005492.3.2241_56.peg or 1005492.3.2242_56.peg

105. Indomethacin Glucuronide beta-glucuronidase (IMN_GLC_GLCAASE)
   H2O + Indomethacin Glucuronide -> D-glucuronate + H+ + Indomethacin  (cytosol)
   Genes: 1005492.3.2241_56.peg or 1005492.3.2242_56.peg

106. Indanyl Glucuronide M1 beta-glucuronidase (INV_M1_GLCAASE)
   H2O + Indanyl Glucuronide M1 -> D-glucuronate + H+ + Indinavir  (cytosol)
   Genes: 1005492.3.2241_56.peg or 1005492.3.2242_56.peg

107. 5-aminosalicylic acid acetylation (ISNZDAc)
   Acetyl-CoA + Isoniazid <-> N-Acetylisoniazid + CoA  (cytosol)
   Genes: 1005492.3.10_48.peg or 1005492.3.11_48.peg

108. Isosorbide 5-Mononitrate 2-Beta-D-Glucuronide beta-glucuronidase (ISOSORBIDE_5MN_GLC_GLCAASE)
   H2O + Isosorbide 5-Mononitrate 2-Beta-D-Glucuronide -> D-glucuronate + Isosorbide 5-Mononitrate  (cytosol)
   Genes: 1005492.3.2241_56.peg or 1005492.3.2242_56.peg

109. Ketoprofen Glucuronide beta-glucuronidase (KPROFEN_GLC_GLCAASE)
   H2O + Ketoprofen Glucuronide -> D-glucuronate + H+ + Ketoprofen (2-(3-Benzoylphenyl)Propionic Acid)  (cytosol)
   Genes: 1005492.3.2241_56.peg or 1005492.3.2242_56.peg

110. Losartan-N1-glucuronide beta-glucuronidase (LSTN1GLUC_GLCAASE)
   H2O + Losartan-N1-glucuronide -> D-glucuronate + H+ + Losartan  (cytosol)
   Genes: 1005492.3.2241_56.peg or 1005492.3.2242_56.peg

111. Losartan-M4 (glucuronide derivative) beta-glucuronidase (LSTNM4_GLCAASE)
   H2O + Losartan-M4 (glucuronide derivative) -> D-glucuronate + H+ + Losartan-E3174/ losartan-M6  (cytosol)
   Genes: 1005492.3.2241_56.peg or 1005492.3.2242_56.peg

112. Losartan-N2-glucuronide / Losartan-M7 beta-glucuronidase (LSTNM7_GLCAASE)
   H2O + Losartan-N2-glucuronide / Losartan-M7 -> D-glucuronate + H+ + Losartan  (cytosol)
   Genes: 1005492.3.2241_56.peg or 1005492.3.2242_56.peg

113. Midazolam-glucuronide beta-glucuronidase (MDZGLC_GLCAASE)
   H2O + Midazolam-Glucuronide -> D-glucuronate + H+ + Midazolam  (cytosol)
   Genes: 1005492.3.2241_56.peg or 1005492.3.2242_56.peg

114. Midazolam Glucuronide beta-glucuronidase (MDZ_GLC_GLCAASE)
   H2O + Midazolam Glucuronide -> D-glucuronate + Midazolam  (cytosol)
   Genes: 1005492.3.2241_56.peg or 1005492.3.2242_56.peg

115. Misonidazole Glucuronide beta-glucuronidase (MISO_GLC_GLCAASE)
   H2O + Misonidazole Glucuronide -> D-glucuronate + Misonidazole  (cytosol)
   Genes: 1005492.3.2241_56.peg or 1005492.3.2242_56.peg

116. Morphine 3-Glucuronide beta-glucuronidase (MRPHN_3GLC_GLCAASE)
   H2O + Morphine 3-Glucuronide -> D-glucuronate + H+ + Morphine  (cytosol)
   Genes: 1005492.3.2241_56.peg or 1005492.3.2242_56.peg

117. Morphine 6-Glucuronide beta-glucuronidase (MRPHN_6GLC_GLCAASE)
   H2O + Morphine 6-Glucuronide -> D-glucuronate + H+ + Morphine  (cytosol)
   Genes: 1005492.3.2241_56.peg or 1005492.3.2242_56.peg

118. Metronidazole Beta-D-Glucuronide beta-glucuronidase (MTZ_GLC_GLCAASE)
   H2O + Metronidazole Beta-D-Glucuronide -> D-glucuronate + Metronidazole  (cytosol)
   Genes: 1005492.3.2241_56.peg or 1005492.3.2242_56.peg

119. Nisoldipine (M5) Glucuronide beta-glucuronidase (NSLDP_M5_GLC_GLCAASE)
   H2O + Nisoldipine (M5) Glucuronide -> D-glucuronate + H+ + Nisoldipine (M5)  (cytosol)
   Genes: 1005492.3.2241_56.peg or 1005492.3.2242_56.peg

120. Norverapamil Glucuronide beta-glucuronidase (NVERP_GLC_GLCAASE)
   H2O + H+ + Norverapamil Glucuronide -> D-glucuronate + Norverapamil  (cytosol)
   Genes: 1005492.3.2241_56.peg or 1005492.3.2242_56.peg

121. beta-glucuronidase reaction product export Norverapamil, periplasmatic (NVERPtepp)
   Norverapamil [cytosol] -> Norverapamil [periplasm]

122. Nitrazepam Microbiota nitroreduction, periplasmatic (NZP_NRepp)
   3 H+ [periplasm] + 3 NADPH [cytosol] + Nitrazepam, Benzalin, Neozepam [periplasm] <-> 7-Amino Nitrozepam [periplasm] + 2 H2O [periplasm] + 3 NADP+ [cytosol]

123. N-Hydroxylated Phenacetin Glucuronide beta-glucuronidase (N_OH_PHTN_GLC_GLCAASE)
   N-Hydroxylated Phenacetin Glucuronide + H2O -> N-Hydroxylated Phenacetin + D-glucuronate  (cytosol)
   Genes: 1005492.3.2241_56.peg or 1005492.3.2242_56.peg

124. O-Desmethylepigalantamine Glucuronide beta-glucuronidase (ODSM_EGLTMN_GLC_GLCAASE)
   H2O + O-Desmethylepigalantamine Glucuronide -> D-glucuronate + O-Desmethylepigalantamine  (cytosol)
   Genes: 1005492.3.2241_56.peg or 1005492.3.2242_56.peg

125. O-Desmethylgalantamine Glucuronide beta-glucuronidase (ODSM_GLTMN_GLC_GLCAASE)
   H2O + O-Desmethylgalantamine Glucuronide -> D-glucuronate + O-Desmethylgalantamine  (cytosol)
   Genes: 1005492.3.2241_56.peg or 1005492.3.2242_56.peg

126. Etravarine Monohydroxylated Glucuronide (M7) beta-glucuronidase (OH_ETR_GLC_GLCAASE)
   H2O + Etravarine Monohydroxylated Glucuronide (M7) -> D-glucuronate + H+ + Etravarine Monohydroxylated (M1, M2, M3)  (cytosol)
   Genes: 1005492.3.2241_56.peg or 1005492.3.2242_56.peg

127. Phenobarbital O-Glucuronide beta-glucuronidase (OH_PBL_GLC_GLCAASE)
   H2O + Phenobarbital O-Glucuronide -> D-glucuronate + P-Hydroxyphenobarbital  (cytosol)
   Genes: 1005492.3.2241_56.peg or 1005492.3.2242_56.peg

128. 3-(3-Hydroxyphenyl)Propionate Glucuronide beta-glucuronidase (PHPPA_GLC_GLCAASE)
   H2O + 3-(3-Hydroxyphenyl)Propionate Glucuronide -> D-glucuronate + p-hydroxyphenylpropionic acid  (cytosol)
   Genes: 1005492.3.2241_56.peg or 1005492.3.2242_56.peg

129. Phenacetin Glucuronide beta-glucuronidase (PHTN_GLC_GLCAASE)
   H2O + Phenacetin Glucuronide -> N-Hydroxylated Phenacetin + D-glucuronate  (cytosol)
   Genes: 1005492.3.2241_56.peg or 1005492.3.2242_56.peg

130. Probenecid Acyl Beta-D-Glucuronide beta-glucuronidase (PROB_GLC_GLCAASE)
   H2O + Probenecid Acyl Beta-D-Glucuronide -> D-glucuronate + H+ + Probenecid  (cytosol)
   Genes: 1005492.3.2241_56.peg or 1005492.3.2242_56.peg

131. Prontosil Glucuronide beta-glucuronidase (PRONT_GLC_GLCAASE)
   H2O + Prontosil Glucuronide -> D-glucuronate + Prontosil  (cytosol)
   Genes: 1005492.3.2241_56.peg or 1005492.3.2242_56.peg

132. Propranolol Glucuronide beta-glucuronidase (PROPL_GLC_GLCAASE)
   H2O + Propranolol Glucuronide -> D-glucuronate + Propranolol  (cytosol)
   Genes: 1005492.3.2241_56.peg or 1005492.3.2242_56.peg

133. Paroxetine Mii Glucuronide beta-glucuronidase (PRX_MII_GLC_GLCAASE)
   H2O + Paroxetine Mii Glucuronide -> D-glucuronate + H+ + Paroxetine Mii  (cytosol)
   Genes: 1005492.3.2241_56.peg or 1005492.3.2242_56.peg

134. Paroxetine Mi Glucuronide beta-glucuronidase (PRX_MI_GLC_GLCAASE)
   H2O + Paroxetine Mi Glucuronide -> D-glucuronate + H+ + Paroxetine Mi  (cytosol)
   Genes: 1005492.3.2241_56.peg or 1005492.3.2242_56.peg

135. pitavastatin-glucuronide beta-glucuronidase (PTVSTGLUC_GLCAASE)
   2 H2O + pitavastatin-glucuronide -> 2 D-glucuronate + 2 H+ + pitavastatin  (cytosol)
   Genes: 1005492.3.2241_56.peg or 1005492.3.2242_56.peg

136. pravastatin glucuronide beta-glucuronidase (PVSGLUC_GLCAASE)
   H2O + pravastatin glucuronide -> D-glucuronate + pravastatin  (cytosol)
   Genes: 1005492.3.2241_56.peg or 1005492.3.2242_56.peg

137. Lactam N-Glucuronide Of R406 beta-glucuronidase (R406_GLC_GLCAASE)
   H2O + Lactam N-Glucuronide Of R406 -> D-glucuronate + H+ + R406  (cytosol)
   Genes: 1005492.3.2241_56.peg or 1005492.3.2242_56.peg

138. Glucuronide R529 beta-glucuronidase (R529_GLC_GLCAASE)
   H2O + Glucuronide R529 -> D-glucuronate + H+ + R529  (cytosol)
   Genes: 1005492.3.2241_56.peg or 1005492.3.2242_56.peg

139. Regorafenib-glucuronide beta-glucuronidase (REGFNB_GLC_GLCAASE)
   H2O + regorafenib-N-ß-glucuronide -> D-glucuronate + H+ + Regorafenib  (cytosol)
   Genes: 1005492.3.2241_56.peg or 1005492.3.2242_56.peg

140. Repaglinide Acyl-Beta-D-Glucuronide beta-glucuronidase (REP_GLC_GLCAASE)
   H2O + Repaglinide Acyl-Beta-D-Glucuronide -> D-glucuronate + H+ + Repaglinide  (cytosol)
   Genes: 1005492.3.2241_56.peg or 1005492.3.2242_56.peg

141. SKF 104557 Carbamyl Glucuronide beta-glucuronidase (RPN_104557_CB_GLC_GLCAASE)
   H2O + SKF 104557 Carbamyl Glucuronide -> CO2 + D-glucuronate + H+ + SKF 104557 (N-Despropyl Ropinirole)  (cytosol)
   Genes: 1005492.3.2241_56.peg or 1005492.3.2242_56.peg

142. SKF 96990 Glucuronide beta-glucuronidase (RPN_96990_GLC_GLCAASE)
   H2O + SKF 96990 Glucuronide -> D-glucuronate + SKF 96990  (cytosol)
   Genes: 1005492.3.2241_56.peg or 1005492.3.2242_56.peg

143. SKF 89124 Glucuronide beta-glucuronidase (RPN_OH_GLC_GLCAASE)
   H2O + SKF 89124 Glucuronide -> D-glucuronate + Hydroxy Ropinirole  (cytosol)
   Genes: 1005492.3.2241_56.peg or 1005492.3.2242_56.peg

144. rosuvastatin-glucuronide beta-glucuronidase (RSVGLUC_GLCAASE)
   2 H2O + rosuvastatin-glucuronide -> 2 D-glucuronate + 2 H+ + rosuvastatin  (cytosol)
   Genes: 1005492.3.2241_56.peg or 1005492.3.2242_56.peg

145. R-6-Hydroxywarfarin Glucuronate beta-glucuronidase (R_6OH_WARF_GLC_GLCAASE)
   R-6-Hydroxywarfarin Glucuronate + H2O -> R-6-Hydroxywarfarin + D-glucuronate + 2 H+  (cytosol)
   Genes: 1005492.3.2241_56.peg or 1005492.3.2242_56.peg

146. R-7-Hydroxy Warfarin Glucuronate beta-glucuronidase (R_7OH_WARF_GLC_GLCAASE)
   R-7-Hydroxy Warfarin Glucuronate + H2O -> R-7-Hydroxywarfarin + D-glucuronate + 2 H+  (cytosol)
   Genes: 1005492.3.2241_56.peg or 1005492.3.2242_56.peg

147. R-8-Hydroxywarfarin Glucuronate beta-glucuronidase (R_8OH_WARF_GLC_GLCAASE)
   R-8-Hydroxywarfarin Glucuronate + H2O -> R-8-Hydroxywarfarin + D-glucuronate + 2 H+  (cytosol)
   Genes: 1005492.3.2241_56.peg or 1005492.3.2242_56.peg

148. SCH 488128 beta-glucuronidase (SCH_488128_GLCAASE)
   H2O + SCH 488128 -> Ezetimibe + D-glucuronate  (cytosol)
   Genes: 1005492.3.2241_56.peg or 1005492.3.2242_56.peg

149. SCH 57871 Glucuronide beta-glucuronidase (SCH_57871_GLC_GLCAASE)
   H2O + SCH 57871 Glucuronide -> D-glucuronate + SCH 57871  (cytosol)
   Genes: 1005492.3.2241_56.peg or 1005492.3.2242_56.peg

150. Selenate reductase (2-demethylmenaquinone), periplasmatic (SELRdmqpp)
   2-Demethylmenaquinol 8 [cytosol] + selenate [periplasm] -> 2-Demethylmenaquinone 8 [cytosol] + H2O [periplasm] + selenite [periplasm]

151. Selenate reductase (Menaquinol), periplasmatic (SELRmqpp)
   Menaquinol 8 [cytosol] + selenate [periplasm] -> H2O [periplasm] + Menaquinone 8 [cytosol] + selenite [periplasm]

152. Nw 1689 Acyl Glucuronide beta-glucuronidase (SFND_1689_GLC_GLCAASE)
   H2O + Nw 1689 Acyl Glucuronide -> D-glucuronate + H+ + Nw 1689 (N-Dealkylated Safinamide)  (cytosol)
   Genes: 1005492.3.2241_56.peg or 1005492.3.2242_56.peg

153. Sulfathiazole Glucuronide beta-glucuronidase (SFTZ_GLC_GLCAASE)
   H2O + Sulfathiazole Glucuronide -> D-glucuronate + Sulfathiazole  (cytosol)
   Genes: 1005492.3.2241_56.peg or 1005492.3.2242_56.peg

154. simvastatin-acyl-glucuronide beta-glucuronidase (SIMVGLUC_GLCAASE)
   H2O + simvastatin-acyl-glucuronide -> D-glucuronate + H+ + simvastatin dihydroxy acid form  (cytosol)
   Genes: 1005492.3.2241_56.peg or 1005492.3.2242_56.peg

155. 2-Sulfamoylacetylphenol Glucuronide beta-glucuronidase (SMAP_GLC_GLCAASE)
   H2O + 2-Sulfamoylacetylphenol Glucuronide -> D-glucuronate + H+ + 2-Sulfamoylacetylphenol  (cytosol)
   Genes: 1005492.3.2241_56.peg or 1005492.3.2242_56.peg

156. SN38 glucuronide beta-glucuronidase (SN38G_GLCAASE)
   H2O + SN38 glucuronide -> D-glucuronate + H+ + SN-38  (cytosol)
   Genes: 1005492.3.2241_56.peg or 1005492.3.2242_56.peg

157. Sulfinpyrazone Glucuronide beta-glucuronidase (SPZ_GLC_GLCAASE)
   H2O + Sulfinpyrazone Glucuronide -> D-glucuronate + Sulfinpyrazone  (cytosol)
   Genes: 1005492.3.2241_56.peg or 1005492.3.2242_56.peg

158. Sulfinpyrazone Sulfone Glucuronide beta-glucuronidase (SPZ_SFN_GLC_GLCAASE)
   H2O + Sulfinpyrazone Sulfone Glucuronide -> D-glucuronate + Sulfinpyrazone Sulfone  (cytosol)
   Genes: 1005492.3.2241_56.peg or 1005492.3.2242_56.peg

159. Sitagliptin M3 (Ether Glucuronide Conjugate Of A Hydroxylated Derivative) beta-glucuronidase (STG_M3_GLCAASE)
   H2O + Sitagliptin M3 (Ether Glucuronide Conjugate Of A Hydroxylated Derivative) -> D-glucuronate + Sitagliptin  (cytosol)
   Genes: 1005492.3.2241_56.peg or 1005492.3.2242_56.peg

160. Sitagliptin M4 (N-Carbomyl Glucuronide Conjugate) beta-glucuronidase (STG_M4_GLCAASE)
   H2O + H+ + Sitagliptin M4 (N-Carbomyl Glucuronide Conjugate) -> CO2 + D-glucuronate + Sitagliptin  (cytosol)
   Genes: 1005492.3.2241_56.peg or 1005492.3.2242_56.peg

161. S-4-Hydroxywarfarin Glucuronate beta-glucuronidase (S_4OH_WARF_GLC_GLCAASE)
   S-4-Hydroxywarfarin Glucuronate + H2O -> S-4-Hydroxywarfarin + D-glucuronate + 2 H+  (cytosol)
   Genes: 1005492.3.2241_56.peg or 1005492.3.2242_56.peg

162. S-6-Hydroxywarfarin Glucuronate beta-glucuronidase (S_6OH_WARF_GLC_GLCAASE)
   S-6-Hydroxywarfarin Glucuronate + H2O -> S-6-Hydroxywarfarin + D-glucuronate + 2 H+  (cytosol)
   Genes: 1005492.3.2241_56.peg or 1005492.3.2242_56.peg

163. N-(2-Methyl-3-Chlorophenyl)-Anthranilic Acid beta-glucuronidase (TAT_GLCAASE)
   H2O + N-(2-Methyl-3-Chlorophenyl)-Anthranilic Acid -> D-glucuronate + H+ + Tolfenamic Acid  (cytosol)
   Genes: 1005492.3.2241_56.peg or 1005492.3.2242_56.peg

164. Troglitazone Glucuronide beta-glucuronidase (TGZ_GLC_GLCAASE)
   H2O + Troglitazone Glucuronide -> D-glucuronate + Troglitazone  (cytosol)
   Genes: 1005492.3.2241_56.peg or 1005492.3.2242_56.peg

165. NAD(P) transhydrogenase, periplasmatic (THD2pp), EC 1.6.1.1
   2 H+ [periplasm] + NADH [cytosol] + NADP+ [cytosol] -> 2 H+ [cytosol] + NAD+ [cytosol] + NADPH [cytosol]

166. N-(2-Hydroxymethyl-3-Chlorophenyl)-Anthranilic Acid beta-glucuronidase (TLF_A_M1_GLCAASE)
   H2O + N-(2-Hydroxymethyl-3-Chlorophenyl)-Anthranilic Acid -> D-glucuronate + H+ + Tolfenamic Acid 2  (cytosol)
   Genes: 1005492.3.2241_56.peg or 1005492.3.2242_56.peg

167. N-(2-Hydroxymethyl-3-Chloro-4-Hydroxyphenyl)-Anthranilic Acid beta-glucuronidase (TLF_A_M2_GLCAASE)
   H2O + N-(2-Hydroxymethyl-3-Chloro-4-Hydroxyphenyl)-Anthranilic Acid -> D-glucuronate + H+ + Tolfenamic Acid 2A  (cytosol)
   Genes: 1005492.3.2241_56.peg or 1005492.3.2242_56.peg

168. N-(2-Formyl-3-Chlorophenyl) Anthranilic Acid beta-glucuronidase (TLF_A_M3_GLCAASE)
   H2O + N-(2-Formyl-3-Chlorophenyl) Anthranilic Acid -> D-glucuronate + H+ + Tolfenamic Acid 3  (cytosol)
   Genes: 1005492.3.2241_56.peg or 1005492.3.2242_56.peg

169. Tolfenamic Acid M4A beta-glucuronidase (TLF_A_M4A_GLCAASE)
   H2O + Tolfenamic Acid M4A -> D-glucuronate + H+ + Tolfenamic Acid 1A  (cytosol)
   Genes: 1005492.3.2241_56.peg or 1005492.3.2242_56.peg

170. N-(2-Methyl-3- Chloro-4-Hydroxyphenyl)-Anthranilic Acid beta-glucuronidase (TLF_A_M4_GLCAASE)
   H2O + N-(2-Methyl-3- Chloro-4-Hydroxyphenyl)-Anthranilic Acid -> D-glucuronate + H+ + Tolfenamic Acid 1A  (cytosol)
   Genes: 1005492.3.2241_56.peg or 1005492.3.2242_56.peg

171. Tolfenamic Acid M5A beta-glucuronidase (TLF_A_M5A_GLCAASE)
   H2O + Tolfenamic Acid M5A -> D-glucuronate + Tolfenamic Acid 1B  (cytosol)
   Genes: 1005492.3.2241_56.peg or 1005492.3.2242_56.peg

172. Tolfenamic Acid M5B beta-glucuronidase (TLF_A_M5B_GLCAASE)
   H2O + Tolfenamic Acid M5B -> D-glucuronate + N-(2-Methyl-3-Chloro-5-Hydroxyphenyl)-Anthranilic Acid  (cytosol)
   Genes: 1005492.3.2241_56.peg or 1005492.3.2242_56.peg

173. N-(2-Methyl-3-Chloro-5-Hydroxyphenyl)-Anthranilic Acid beta-glucuronidase (TLF_A_M5_GLCAASE)
   H2O + N-(2-Methyl-3-Chloro-5-Hydroxyphenyl)-Anthranilic Acid -> D-glucuronate + H+ + Tolfenamic Acid 1B  (cytosol)
   Genes: 1005492.3.2241_56.peg or 1005492.3.2242_56.peg

174. N-(2-Carboxy-3-Chlorophenyl)-Anthranilic Acid beta-glucuronidase (TLF_A_M6_GLCAASE)
   H2O + N-(2-Carboxy-3-Chlorophenyl)-Anthranilic Acid -> D-glucuronate + H+ + Tolfenamic Acid 4  (cytosol)
   Genes: 1005492.3.2241_56.peg or 1005492.3.2242_56.peg

175. N-(2-Methyl-3-Chloro-4-Metoxyphenyl)-Anthranilic Acid beta-glucuronidase (TLF_A_M9_GLCAASE)
   H2O + N-(2-Methyl-3-Chloro-4-Metoxyphenyl)-Anthranilic Acid -> D-glucuronate + H+ + Tolfenamic Acid 1X  (cytosol)
   Genes: 1005492.3.2241_56.peg or 1005492.3.2242_56.peg

176. Telmisartan Glucuronide beta-glucuronidase (TLMS_GLC_GLCAASE)
   H2O + Telmisartan Glucuronide -> D-glucuronate + H+ + Telmisartan  (cytosol)
   Genes: 1005492.3.2241_56.peg or 1005492.3.2242_56.peg

177. Tolcapone N-Acetyl Amino Glucuronide beta-glucuronidase (TOLCP_AC_GLC_GLCAASE)
   H2O + Tolcapone N-Acetyl Amino Glucuronide -> D-glucuronate + Tolcapone N-Acetyl Amino Metabolite  (cytosol)
   Genes: 1005492.3.2241_56.peg or 1005492.3.2242_56.peg

178. Tolcapone Amine Glucuronide beta-glucuronidase (TOLCP_AM_GLC_GLCAASE)
   H2O + Tolcapone Amine Glucuronide -> D-glucuronate + Tolcapone Amine Derivative  (cytosol)
   Genes: 1005492.3.2241_56.peg or 1005492.3.2242_56.peg

179. Tolcapone 3-Beta-D-Glucuronide beta-glucuronidase (TOLCP_GLC_GLCAASE)
   H2O + Tolcapone 3-Beta-D-Glucuronide -> D-glucuronate + Tolcapone  (cytosol)
   Genes: 1005492.3.2241_56.peg or 1005492.3.2242_56.peg

180. Tempol 1-O-Glucuronide And 4-O-Glucoside beta-glucuronidase (TPNO_1GLC_4G_GLCAASE)
   H2O + Tempol 1-O-Glucuronide And 4-O-Glucoside -> D-glucuronate + H+ + Tempol 4-O-Glucoside  (cytosol)
   Genes: 1005492.3.2241_56.peg or 1005492.3.2242_56.peg

181. Tempol 4-O-Glucuronide beta-glucuronidase (TPNO_4GLC_GLCAASE)
   H2O + Tempol 4-O-Glucuronide -> D-glucuronate + H+ + Tempol Hydroxylamine  (cytosol)
   Genes: 1005492.3.2241_56.peg or 1005492.3.2242_56.peg

182. thiomethyl-sulphoxide-acetaminophen-glucuronide beta-glucuronidase (TSACMGLUC_GLCAASE)
   H2O + thiomethyl-sulphoxide-acetaminophen-glucuronide -> D-glucuronate + thiomethyl-sulphoxide-conjugate-acetaminophen  (cytosol)
   Genes: 1005492.3.2241_56.peg or 1005492.3.2242_56.peg

183. Eltrombopag M3 (Glucuronide Conjugate) beta-glucuronidase (ELTR_M3_GLCAASE)
   2 S-Adenosyl-L-homocysteine + Eltrombopag M3 (Glucuronide Conjugate) + 4 H+ + 2 NADH -> 2 S-Adenosyl-L-methionine + D-glucuronate + 2 NAD+ + Sb-611855 (Intermediate Of M3)  (cytosol)
   Genes: 1005492.3.2241_56.peg or 1005492.3.2242_56.peg

184. glucuronide-conjugate of 3-methoxy-acetaminophen beta-glucuronidase (GLC3MEACP_GLCAASE)
   S-Adenosyl-L-methionine + glucuronide-conjugate of 3-methoxy-acetaminophen + H2O -> 3-methoxy-acetaminophen + S-Adenosyl-L-homocysteine + D-glucuronate + H+  (cytosol)
   Genes: 1005492.3.2241_56.peg or 1005492.3.2242_56.peg